Selenocompound metabolism in Methanocaldococcus vulcanius (strain ATCC 700851 / DSM 12094 / M7)
Subsystem of Path2Models BMID000000140852, a genome-scale metabolic model of Methanocaldococcus vulcanius (strain ATCC 700851 / DSM 12094 / M7). It holds 9 reactions and 11 genes.
The model assigns no subsystems; reactions are grouped by the KEGG pathway of their KEGG reaction, so a group may be only a fragment of its pathway. Arrows are two-way because the pipeline did not curate directions.

1. Hydrogen selenide:NADP+ oxidoreductase, EC 1.8.1.2, 1.8.1.9
   2 H(+) + 3 H2O + 3 NADP(+) + hydrogen selenide ⇌ 5 H(+) + selenous acid + 3 NADPH  (intracellular)
   Genes: trxR [Metvu_1396]

2. ATP:selenide, water phosphotransferase, EC 2.7.9.3
   H2O + ATP + hydrogen selenide ⇌ H(+) + selenophosphate + AMP + phosphate  (intracellular)
   Genes: selD [Metvu_0253] or MetaCyc_GHFP_255_MONOMER

3. selenophosphate:O-phospho-L-seryl-tRNA(Sec) selenium transferase, EC 2.9.1.2
   selenophosphate + H2O + O-Phosphoseryl-tRNA(Sec) ⇌ 2 phosphate + L-selenocysteinyl-tRNA(Sec)  (intracellular)
   Genes: spcS [Metvu_0458]

4. selenophosphate:L-seryl-tRNASec selenium transferase, EC 2.9.1.1
   H(+) + phosphate + L-selenocysteinyl-tRNA(Sec) ⇌ selenophosphate + L-seryl-tRNA(Sec)  (intracellular)
   Genes: METVU_RS08185 [Metvu_1650]

5. L-seryl-tRNA(Sec) kinase, EC 2.7.1.164
   ATP + L-seryl-tRNA(Sec) ⇌ O-Phosphoseryl-tRNA(Sec) + ADP  (intracellular)
   Genes: pstK [Metvu_0654]

6. ATP:selenate adenylyltransferase, EC 2.7.7.4
   2 H(+) + selenic acid + ATP ⇌ 2 H(+) + diphosphate(3-) + adenosine 5'-phosphoselenate  (intracellular)
   Genes: sat [Metvu_0062] or MetaCyc_GHFP_62_MONOMER or MetaCyc_GHFP_1417_MONOMER

7. Selenomethionine:tRNAMet ligase (AMP-forming), EC 6.1.1.10
   diphosphate(3-) + AMP + Sem-tRNA(Met) ⇌ L-selenomethionine + ATP + tRNA(Met)  (intracellular)
   Genes: metG [Metvu_0817]

8. 5-methyltetrahydropteroyltri-L-glutamate:L-selenohomocysteine Se-methyltransferase, EC 2.1.1.13, 2.1.1.14
   5 H(+) + L-selenomethionine + tetrahydropteroyltri-L-glutamate(4-) ⇌ 5 H(+) + selenohomocysteine + 5-methyltetrahydropteroyltri-L-glutamate(4-)  (intracellular)
   Genes: METVU_RS04470 [Metvu_0915]

9. methaneselenol:NADP+ oxidoreductase, EC 1.8.1.9
   2 H2O + 2 NADP(+) + methylselenol ⇌ 2 H(+) + Methylselenic acid + 2 NADPH  (intracellular)
   Genes: trxR [Metvu_1396]

Genes: trxR, selD, MetaCyc_GHFP_255_MONOMER, metG, pstK, spcS, sat, MetaCyc_GHFP_62_MONOMER, MetaCyc_GHFP_1417_MONOMER, METVU_RS08185, METVU_RS04470